Tetrahydrobiopterin metabolism in Pseudomonas stutzeri KOS6
Subsystem of AGORA2 Pseudomonas stutzeri KOS6, a genome-scale metabolic model of Pseudomonas stutzeri KOS6, version 2.01. It holds 4 reactions and 5 genes.
Reactions are grouped by the subsystem they have in other AGORA2 strains.

reaction | equation | compartment | EC | gene rule | PMID
GTPCI: GTP Cyclohydrolase I | GTP + H2O → 7,8-dihydroneopterin 3-triphosphate(4-) + Formate + H+ | cytoplasm | 3.5.4.16 | B597_RS39035 or B597_RS45950 | -
THBPT4ACAMDASE: Tetrahydrobiopterin-4A-Carbinolamine Dehydratase | 4a-hydroxytetrahydrobiopterin → 6,7-dihydrobiopterin + H2O | cytoplasm | - | B597_RS29375 | -
DHPR: 6, 7-Dihydropteridine Reductase | 6,7-dihydrobiopterin + H+ + NADH → NAD+ + 5,6,7,8-tetrahydrobiopterin | cytoplasm | 1.5.1.34 | B597_RS34760 or B597_RS46170 | -
r0398: NADPH:6, 7-Dihydropteridine Oxidoreductase Ec:1.5.1.34 | 6,7-dihydrobiopterin + H+ + NADPH → NADP+ + 5,6,7,8-tetrahydrobiopterin | cytoplasm | - | B597_RS46170 or B597_RS34760 | -